44275.5 (emmamglass/PATHGENN): Glycerophospholipid metabolism
Organism: Leptospira interrogans serovar Copenhageni
19 reactions and 22 genes.
The model file names no subsystems; reactions are grouped by the subsystem or pathway that their identifiers have in BiGG, VMH, KEGG or MetaCyc, so a group may be only a fragment of its pathway.
Gene identifiers with a prefix, such as fsi:Flexsi_0525, appear to be sequence matches in KEGG and can belong to other species.

reaction | equation | compartment | EC | gene rule | PMID
rxn05963_c: Phosphatidylcholine phosphatidohydrolase | Lecithin + H2O ⇌ H+ + Choline + 1,2-diacyl-sn-glycerol 3-phosphate | cytosol | 3.1.4.4 | fsi:Flexsi_0525 or weo:ASM33_05685 | -
rxn06086_c: Phosphatidylethanolamine phosphatidohydrolase | Phosphatidylethanolamine + H2O ⇌ 1,2-diacyl-sn-glycerol 3-phosphate + H+ + Aminoethanol | cytosol | 3.1.4.4 | fsi:Flexsi_0525 or weo:ASM33_05685 | -
rxn06043_c: CTP:phosphatidate cytidyltransferase | CTP + 1,2-diacyl-sn-glycerol 3-phosphate ⇌ CDP-diacylglycerol + PPi | cytosol | 2.7.7.41 | lic:LIC_10855 | -
rxn06081_c: Cdp-Diacylglycerol:Phosphatidylglycerol 3-Phosphatidyltransferase | CDP-diacylglycerol + Phosphatidylglycerol ⇌ Cardiolipin + CMP + H+ | cytosol | 2.7.8.- | lil:LA_1139 | -
rxn07267_c: cardiolipin synthase | 2 Phosphatidylglycerol ⇌ Glycerol + Cardiolipin | cytosol | 2.7.8.- | anc:GBB76_17500 | -
rxn06045_c: CDPdiacylglycerol:sn-glycerol-3-phosphate 3-phosphatidyltransferase | Glycerol-3-phosphate + CDP-diacylglycerol ⇌ CMP + H+ + Phosphatidylglycerophosphate | cytosol | 2.7.8.5 | lil:LA_2001 | -
rxn06080_c: Phosphatidylglycerophosphate phosphohydrolase | Phosphatidylglycerophosphate + H2O ⇌ Phosphate + Phosphatidylglycerol | cytosol | 3.1.3.27 | mxa:MXAN_0034 | -
rxn16789_c: CTP:1,2-diacyl-sn-glycerol 3-phosphotransferase | CTP + 1,2-Diacyl-sn-glycerol ⇌ H+ + CDP + 1,2-diacyl-sn-glycerol 3-phosphate | cytosol | 2.7.1.174 | bsto:C0V70_02780 | -
rxn02450_c: L-2-Lysophosphatidylethanolamine aldehydohydrolase | L-1-Lysophosphatidylethanolamine + H2O ⇌ Carboxylic acid + H+ + Glycerophosphoethanolamine | cytosol | 3.1.1.5 | dal:Dalk_2094 | -
rxn06375_c: 1-Acyl-sn-glycero-3-phosphoethanolamine aldehydohydrolase | L-2-Lysophosphatidylethanolamine + H2O ⇌ Carboxylic acid + H+ + Glycerophosphoethanolamine | cytosol | 3.1.1.5 | dal:Dalk_2094 | -
rxn15666_c: 2-Lysophosphatidylcholine Acylhydrolase | 2-Lysolecithin + H2O ⇌ Carboxylic acid + H+ + Glycerophosphocholine | cytosol | 3.1.1.5 | dal:Dalk_2094 | -
rxn33398_c: Sn-Glycero-3-Phosphocholine Glycerophosphohydrolase | Glycerophosphocholine + H2O → Choline + H+ + Glycerol-3-phosphate | cytosol | 3.1.4.2, 3.1.4.46 | lil:LA_3980 or lic:LIC_10293 or tmr:Tmar_1404 | -
rxn37873_c: 1.1.1.8-RXN | NAD + Glycerol-3-phosphate ⇌ Glycerone-phosphate + NADH + H+ | cytosol | 1.1.1.8, 1.1.1.94 | csep:CP523_01015 or thig:FE785_09965 or sagr:SAIL_4900 or lic:LIC_13145 | -
rxn31786_c: Glycerol-3-Phosphate Dehydrogenase (Nad(P)+)-(Nadp) | NADP + Glycerol-3-phosphate ⇌ NADPH + H+ + Glycerone-phosphate | cytosol | 1.1.1.94 | csep:CP523_01015 or thig:FE785_09965 or sagr:SAIL_4900 or lic:LIC_13145 | -
rxn28327_c: RXN-6841 | FAD + Glycerol-3-phosphate ⇌ Glycerone-phosphate + FADH2 | cytosol | 1.1.5.3, 1.1.99.5 | lic:LIC_11699 or lil:LA_2261 or ncv:NCAV_0985 | -
rxn00621_c: CTP:sn-glycerol-3-phosphate cytidylyltransferase | CTP + Glycerol-3-phosphate ⇌ CDPglycerol + PPi | cytosol | 2.7.7.39 | lil:LA_2410 | -
rxn15365_c: 2-Acyl-sn-glycero-3-phosphocholine acylhydrolase | 3-Lysolecithin + H2O ⇌ H+ + Glycerophosphocholine + Fatty acid | cytosol | 3.1.1.5 | dal:Dalk_2094 | -
rxn29959_c: Glycerophosphodiester phosphodiesterase (Glycerophosphoethanolamine) | Glycerophosphoethanolamine + H2O → Glycerol-3-phosphate + Aminoethanol + H+ | cytosol | 3.1.4.2, 3.1.4.46 | lil:LA_3980 or lic:LIC_10293 or tmr:Tmar_1404 | -
rxn06090_c: Phsophatidyl-L-serine carboxy-lyase | ps_BS + H+ ⇌ CO2 + Phosphatidylethanolamine | cytosol | 4.1.1.65 | tth:TT_C0815 or lil:LA_2616 | -